A KEGG organism pathway
Organism: Flavobacterium psychrophilum 950106-1/1 (Prokaryotes > Bacteria > Bacteroidota > Flavobacterium)
Derived from the reference map by orthology, which does not show that the pathway is active here.

Reactions:
- UDP-glucose => UDP-glucuronate. UDP-glucose + H2O + 2 NAD+ <=> UDP-glucuronate + 2 NADH + 2 H+ (R00286, EC 1.1.1.22). Catalysed by UDPglucose 6-dehydrogenase: IB65_06110.
- D-Glucuronolactone <=> D-Glucarate. D-Glucuronolactone + NAD+ + 2 H2O <=> D-Glucarate + NADH + H+ (R02957, EC 1.2.1.3). Catalysed by aldehyde dehydrogenase (NAD+): IB65_04080.
- 2,5-Dioxopentanoate <=> 2-Oxoglutarate. 2,5-Dioxopentanoate + NADP+ + H2O <=> 2-Oxoglutarate + NADPH + H+ (R00264, EC 1.2.1.3). Catalysed by aldehyde dehydrogenase (NAD+): IB65_04080.

This pathway is Ascorbate and aldarate metabolism - Flavobacterium psychrophilum 950106-1/1.
KEGG pathway fpq00053
Class: Metabolism > Carbohydrate metabolism
